One subsystem of gapseq_com (YunliEricHsieh/IMIC), a genome-scale metabolic model of an organism or community that the file does not name: 8 reactions and 9 genes.
The model file names no subsystems; reactions are grouped by the subsystem or pathway that their identifiers have in BiGG, VMH, KEGG or MetaCyc, so a group may be only a fragment of its pathway.

reaction | equation | compartment | EC | gene rule | PMID
1,2-Ethanediol:NAD+ oxidoreductase | 1,2-Ethanediol-c0 + NAD-c0 => H+-c0 + NADH-c0 + Glycolaldehyde-c0 | c 8 | - | HLX50_11865 | -
1,2-Ethanediol:NAD+ oxidoreductase | H+-c0 + NADH-c0 + Glycolaldehyde-c0 => 1,2-Ethanediol-c0 + NAD-c0 | c 8 | - | HLX50_05330 or HLX50_21410 | -
Propane-1,2-diol:NAD+ oxidoreductase | 1,2-Propanediol-c0 + NAD-c0 => H+-c0 + NADH-c0 + L-Lactaldehyde-c0 | c 8 | - | HLX50_02690 | -
Propane-1,2-diol:NAD+ oxidoreductase | H+-c0 + NADH-c0 + L-Lactaldehyde-c0 => 1,2-Propanediol-c0 + NAD-c0 | c 8 | - | - | -
(R)-Propane-1,2-diol:NAD+ oxidoreductase | NAD-c0 + (R)-1,2-Propanediol-c0 => H+-c0 + NADH-c0 + D-Lactaldehyde-c0 | c 8 | - | HLX50_21670 | -
(R)-Propane-1,2-diol:NAD+ oxidoreductase | H+-c0 + NADH-c0 + D-Lactaldehyde-c0 => NAD-c0 + (R)-1,2-Propanediol-c0 | c 8 | - | HLX50_02130 or HLX50_15450 | -
(S)-Propane-1,2-diol:NAD+ oxidoreductase | (S)-Propane-1,2-diol-c0 + NAD-c0 => H+-c0 + NADH-c0 + L-Lactaldehyde-c0 | c 8 | - | HLX50_08340 | -
(S)-Propane-1,2-diol:NAD+ oxidoreductase | H+-c0 + NADH-c0 + L-Lactaldehyde-c0 => (S)-Propane-1,2-diol-c0 + NAD-c0 | c 8 | - | HLX50_07270 | -

Subsystem: L-lactaldehyde degradation (anaerobic)